F2R14 (sirno/niche_expansion_data): Fatty Acid Degradation
Organism: an organism or community that the file does not name
3 reactions and 3 genes.
The model file names no subsystems; reactions are grouped by the subsystem or pathway that their identifiers have in BiGG, VMH, KEGG or MetaCyc, so a group may be only a fragment of its pathway.

- Crotonoyl-CoA + H+ + Nicotinamide adenine dinucleotide - reduced → Butanoyl-CoA + Nicotinamide adenine dinucleotide in the cytosol. Acyl-CoA dehydrogenase (butanoyl-CoA) (EC 1.3.99.2), encoded by SEED_fig_6666666_304703_peg_2064.
- H+ + Trans-Hex-2-enoyl-CoA + Nicotinamide adenine dinucleotide - reduced → Hexanoyl-CoA (n-C6:0CoA) + Nicotinamide adenine dinucleotide in the cytosol. Acyl-CoA dehydrogenase (hexanoyl-CoA) (EC 1.3.1.44), encoded by SEED_fig_6666666_304703_peg_2064.
- ATP + Coenzyme A + Tetradecanoate (n-C14:0) → AMP + Diphosphate + Tetradecanoyl-CoA (n-C14:0CoA) in the cytosol. Fatty acid  CoA ligase  tetradecanoate, encoded by SEED_fig_6666666_304703_peg_2637 or SEED_fig_6666666_304703_peg_3764.